Fatty acid biosynthesis in Chlamydia trachomatis A/363
Subsystem of Path2Models BMID000000142712, a genome-scale metabolic model of Chlamydia trachomatis A/363. It holds 43 reactions and 11 genes.
The model assigns no subsystems; reactions are grouped by the KEGG pathway of their KEGG reaction, so a group may be only a fragment of its pathway. Arrows are two-way because the pipeline did not curate directions.

reaction | equation | compartment | EC | gene rule | PMID
R07765 | H(+) + NADH(2-) + (2E)-Octadecenoyl-[acp] ⇌ Octadecanoyl-[acyl-carrier protein] + NAD(+) | intracellular | 1.3.1.93 | A363_00107 | -
Hexadecanoyl-[acyl-carrier protein]:malonyl-CoA C-acyltransferase(decarboxylating, oxoacyl- and enoyl-reducing) | H(+) + NADH(2-) + trans-Hexadec-2-enoyl-[acp] ⇌ NAD(+) + palmitoyl-[acyl-carrier protein] | intracellular | 1.3.1.9, 2.3.1.86 | A363_00107 | -
R07762 | CO(2) + 3-Oxostearoyl-[acp] + holo-[acyl-carrier protein] ⇌ carboxyacetyl-[acyl-carrier protein] + palmitoyl-[acyl-carrier protein] | intracellular | 2.3.1.179, 2.3.1.199, 2.3.1.41 | A363_00832 | -
Hexadecanoyl-[acyl-carrier protein:malonyl-CoA C-acyltransferase(decarboxylating, oxoacyl- and enoyl-reducing and thioester-hydrolysing) | H(+) + trans-Hexadec-2-enoyl-[acp] + NADPH ⇌ NADP(+) + palmitoyl-[acyl-carrier protein] | intracellular | 1.3.1.10, 2.3.1.85 | A363_00107 | -
R07763 | H(+) + 3-Oxostearoyl-[acp] + NADPH ⇌ 3-Hydroxyoctadecanoyl-[acp] + NADP(+) | intracellular | 1.1.1.100 | A363_00254 | -
R07764 | H2O + (2E)-Octadecenoyl-[acp] ⇌ 3-Hydroxyoctadecanoyl-[acp] | intracellular | 4.2.1.134 | A363_00573 | -
(3R)-3-Hydroxypalmitoyl-[acyl-carrier-protein]:NADP+ oxidoreductase | H(+) + 3-oxopalmitoyl-[acyl-carrier protein] + NADPH ⇌ (3R)-3-Hydroxypalmitoyl-[acyl-carrier protein] + NADP(+) | intracellular | 1.1.1.100, 2.3.1.85, 2.3.1.86 | A363_00254 | -
(3R)-3-Hydroxypalmitoyl-[acyl-carrier-protein] hydro-lyase | H2O + trans-Hexadec-2-enoyl-[acp] ⇌ (3R)-3-Hydroxypalmitoyl-[acyl-carrier protein] | intracellular | 2.3.1.85, 2.3.1.86, 4.2.1.59, 4.2.1.61 | A363_00573 | -
(3R)-3-Hydroxytetradecanoyl-[acyl-carrier-protein]:NADP+ oxidoreductase | H(+) + 3-Oxotetradecanoyl-[acp] + NADPH ⇌ (3R)-3-Hydroxytetradecanoyl-[acyl-carrier protein] + NADP(+) | intracellular | 1.1.1.100, 2.3.1.85, 2.3.1.86 | A363_00254 | -
(3R)-3-Hydroxypalmitoyl-[acyl-carrier-protein] hydro-lyase | H2O + trans-Tetradec-2-enoyl-[acp] ⇌ (3R)-3-Hydroxytetradecanoyl-[acyl-carrier protein] | intracellular | 2.3.1.85, 2.3.1.86, 4.2.1.59, 4.2.1.61 | A363_00573 | -
(3R)-3-Hydroxydodecanoyl-[acyl-carrier-protein]:NADP+ oxidoreductase | H(+) + 3-Oxododecanoyl-[acp] + NADPH ⇌ (R)-3-Hydroxydodecanoyl-[acp] + NADP(+) | intracellular | 1.1.1.100, 2.3.1.85, 2.3.1.86 | A363_00254 | -
(3R)-3-Hydroxybutanoyl-[acyl-carrier-protein] hydro-lyase | H2O + trans-Dodec-2-enoyl-[acp] ⇌ (R)-3-Hydroxydodecanoyl-[acp] | intracellular | 2.3.1.85, 2.3.1.86, 4.2.1.58, 4.2.1.59, 4.2.1.60, 4.2.1.61 | A363_00573 | -
(3R)-3-Hydroxydecanoyl-[acyl-carrier-protein]:NADP+ oxidoreductase | H(+) + 3-Oxodecanoyl-[acp] + NADPH ⇌ (3R)-3-Hydroxydecanoyl-[acyl-carrier protein] + NADP(+) | intracellular | 1.1.1.100, 2.3.1.85, 2.3.1.86 | A363_00254 | -
(3R)-3-Hydroxybutanoyl-[acyl-carrier-protein] hydro-lyase | H2O + trans-Dec-2-enoyl-[acp] ⇌ (3R)-3-Hydroxydecanoyl-[acyl-carrier protein] | intracellular | 2.3.1.85, 2.3.1.86, 4.2.1.58, 4.2.1.59, 4.2.1.60, 4.2.1.61 | A363_00573 | -
(3R)-3-Hydroxyoctanoyl-[acyl-carrier-protein]:NADP+ oxidoreductase | H(+) + 3-Oxooctanoyl-[acp] + NADPH ⇌ (3R)-3-Hydroxyoctanoyl-[acyl-carrier protein] + NADP(+) | intracellular | 1.1.1.100, 2.3.1.85, 2.3.1.86 | A363_00254 | -
(3R)-3-Hydroxybutanoyl-[acyl-carrier-protein] hydro-lyase | H2O + trans-Oct-2-enoyl-[acp] ⇌ (3R)-3-Hydroxyoctanoyl-[acyl-carrier protein] | intracellular | 2.3.1.85, 2.3.1.86, 4.2.1.58, 4.2.1.59, 4.2.1.61 | A363_00573 | -
(3R)-3-Hydroxyhexanoyl-[acyl-carrier-protein]:NADP+ oxidoreductase | H(+) + 3-Oxohexanoyl-[acp] + NADPH ⇌ (R)-3-Hydroxyhexanoyl-[acp] + NADP(+) | intracellular | 1.1.1.100, 2.3.1.85, 2.3.1.86 | A363_00254 | -
(3R)-3-Hydroxybutanoyl-[acyl-carrier-protein] hydro-lyase | H2O + trans-Hex-2-enoyl-[acp] ⇌ (R)-3-Hydroxyhexanoyl-[acp] | intracellular | 2.3.1.85, 2.3.1.86, 4.2.1.58, 4.2.1.59 | A363_00573 | -
(3R)-3-Hydroxybutanoyl-[acyl-carrier protein]:NADP+ oxidoreductase | H(+) + acetoacetyl-[acyl-carrier protein] + NADPH ⇌ NADP(+) + (3R)-3-Hydroxybutanoyl-[acyl-carrier protein] | intracellular | 1.1.1.100, 2.3.1.85, 2.3.1.86 | A363_00254 | -
(3R)-3-Hydroxybutanoyl-[acyl-carrier-protein] hydro-lyase | H2O + But-2-enoyl-[acyl-carrier protein] ⇌ (3R)-3-Hydroxybutanoyl-[acyl-carrier protein] | intracellular | 4.2.1.58, 4.2.1.59 | A363_00573 | -
Tetradecanoyl-[acyl-carrier protein]:malonyl-CoA C-acyltransferase(decarboxylating, oxoacyl- and enoyl-reducing and thioester-hydrolysing) | H(+) + trans-Tetradec-2-enoyl-[acp] + NADPH ⇌ NADP(+) + myristoyl-[acyl-carrier protein] | intracellular | 1.3.1.10, 2.3.1.85 | A363_00107 | -
Tetradecanoyl-[acyl-carrier protein]:malonyl-[acyl-carrier-protein] C-acyltransferase (decarboxylating) | CO(2) + 3-oxopalmitoyl-[acyl-carrier protein] + holo-[acyl-carrier protein] ⇌ carboxyacetyl-[acyl-carrier protein] + myristoyl-[acyl-carrier protein] | intracellular | 2.3.1.179, 2.3.1.180, 2.3.1.41, 2.3.1.85, 2.3.1.86 | A363_00832 | -
Acyl-[acyl-carrier-protein]:malonyl-[acyl-carrier-protein] C-acyltransferase (decarboxylating) | acetyl-[acyl-carrier protein] + carboxyacetyl-[acyl-carrier protein] ⇌ acetoacetyl-[acyl-carrier protein] + CO(2) + holo-[acyl-carrier protein] | intracellular | 2.3.1.179, 2.3.1.180, 2.3.1.41, 2.3.1.85, 2.3.1.86 | A363_00256 or A363_00832 | -
acetyl-CoA:[acyl-carrier-protein] S-acetyltransferase | CoA + acetyl-[acyl-carrier protein] ⇌ acetyl-CoA(4-) + holo-[acyl-carrier protein] | intracellular | 2.3.1.179, 2.3.1.180, 2.3.1.38, 2.3.1.41, 2.3.1.85, 2.3.1.86 | A363_00256 or MetaCyc_GJU4_863_MONOMER | -
dodecanoyl-[acyl-carrier-protein]:malonyl-[acyl-carrier-protein] C-acyltransferase (decarboxylating) | CO(2) + 3-Oxotetradecanoyl-[acp] + holo-[acyl-carrier protein] ⇌ carboxyacetyl-[acyl-carrier protein] + a dodecanoyl-[acp] | intracellular | 2.3.1.179, 2.3.1.180, 2.3.1.41, 2.3.1.85, 2.3.1.86 | A363_00832 | -
Dodecanoyl-[acyl-carrier protein]:malonyl-CoA C-acyltransferase(decarboxylating, oxoacyl- and enoyl-reducing) | H(+) + NADH(2-) + trans-Dodec-2-enoyl-[acp] ⇌ a dodecanoyl-[acp] + NAD(+) | intracellular | 1.3.1.9, 2.3.1.86 | A363_00107 | -
Dodecanoyl-[acyl-carrier protein]: malonyl-CoA C-acyltransferase(decarboxylating, oxoacyl- and enoyl-reducing and thioester-hydrolysing) | H(+) + trans-Dodec-2-enoyl-[acp] + NADPH ⇌ NADP(+) + a dodecanoyl-[acp] | intracellular | 1.3.1.10, 2.3.1.85 | A363_00107 | -
Dodecanoyl-[acyl-carrier-protein] hydrolase | H2O + a dodecanoyl-[acp] ⇌ H(+) + laurate + holo-[acyl-carrier protein] | intracellular | 3.1.2.14, 3.1.2.21 | - | -
Decanoyl-[acyl-carrier protein]:malonyl-[acyl-carrier-protein] C-acyltransferase (decarboxylating) | CO(2) + 3-Oxododecanoyl-[acp] + holo-[acyl-carrier protein] ⇌ decanoyl-[acyl-carrier protein] + carboxyacetyl-[acyl-carrier protein] | intracellular | 2.3.1.179, 2.3.1.180, 2.3.1.41, 2.3.1.85, 2.3.1.86 | A363_00832 | -
Decanoyl-[acyl-carrier protein]:malonyl-CoA C-acyltransferase(decarboxylating, oxoacyl- and enoyl-reducing) | H(+) + NADH(2-) + trans-Dec-2-enoyl-[acp] ⇌ decanoyl-[acyl-carrier protein] + NAD(+) | intracellular | 1.3.1.9, 2.3.1.86 | A363_00107 | -
Decanoyl-[acyl-carrier protein]:malonyl-CoA C-acyltransferase(decarboxylating, oxoacyl- and enoyl-reducing and thioester-hydrolysing) | H(+) + trans-Dec-2-enoyl-[acp] + NADPH ⇌ decanoyl-[acyl-carrier protein] + NADP(+) | intracellular | 1.3.1.10, 2.3.1.85 | A363_00107 | -
Octanoyl-[acyl-carrier protein]:malonyl-CoA C-acyltransferase(decarboxylating, oxoacyl- and enoyl-reducing and thioester-hydrolysing) | H(+) + trans-Oct-2-enoyl-[acp] + NADPH ⇌ NADP(+) + octanoyl-[acyl-carrier protein] | intracellular | 1.3.1.10, 2.3.1.85 | A363_00107 | -
Hexanoyl-[acyl-carrier protein]:oxoacyl- and enoyl-reducing and thioester-hydrolysing) | H(+) + trans-Hex-2-enoyl-[acp] + NADPH ⇌ Hexanoyl-[acp] + NADP(+) | intracellular | 1.3.1.10, 2.3.1.85 | A363_00107 | -
hexanoyl-[acyl-carrier protein]:malonyl-[acyl-carrier-protein] C-acyltransferase (decarboxylating) | CO(2) + 3-Oxooctanoyl-[acp] + holo-[acyl-carrier protein] ⇌ carboxyacetyl-[acyl-carrier protein] + Hexanoyl-[acp] | intracellular | 2.3.1.179, 2.3.1.180, 2.3.1.41, 2.3.1.85, 2.3.1.86 | A363_00832 | -
Hexanoyl-[acyl-carrier protein]:malonyl-CoA C-acyltransferase(decarboxylating, oxoacyl- and enoyl-reducing) | H(+) + NADH(2-) + trans-Hex-2-enoyl-[acp] ⇌ Hexanoyl-[acp] + NAD(+) | intracellular | 1.3.1.9, 2.3.1.86 | A363_00107 | -
Tetradecanoyl-[acyl-carrier protein]:malonyl-CoA C-acyltransferase(decarboxylating, oxoacyl- and enoyl-reducing) | H(+) + NADH(2-) + trans-Tetradec-2-enoyl-[acp] ⇌ myristoyl-[acyl-carrier protein] + NAD(+) | intracellular | 1.3.1.9, 2.3.1.86 | A363_00107 | -
Octanoyl-[acyl-carrier protein]:malonyl-CoA C-acyltransferase(decarboxylating, oxoacyl- and enoyl-reducing) | H(+) + NADH(2-) + trans-Oct-2-enoyl-[acp] ⇌ NAD(+) + octanoyl-[acyl-carrier protein] | intracellular | 1.3.1.9, 2.3.1.86 | A363_00107 | -
Butyryl-[acyl-carrier protein]:malonyl-CoA C-acyltransferase(decarboxylating, oxoacyl- and enoyl-reducing) | H(+) + NADH(2-) + But-2-enoyl-[acyl-carrier protein] ⇌ Butyryl-[acp] + NAD(+) | intracellular | 1.3.1.9, 2.3.1.86 | A363_00107 | -
butyryl-[acyl-carrier protein]:malonyl-[acyl-carrier-protein] C-acyltransferase (decarboxylating) | CO(2) + 3-Oxohexanoyl-[acp] + holo-[acyl-carrier protein] ⇌ carboxyacetyl-[acyl-carrier protein] + Butyryl-[acp] | intracellular | 2.3.1.179, 2.3.1.180, 2.3.1.41, 2.3.1.85, 2.3.1.86 | A363_00832 | -
Butyryl-[acyl-carrier protein]:malonyl-CoA C-acyltransferase(decarboxylating, oxoacyl- and enoyl-reducing and thioester-hydrolysing) | H(+) + But-2-enoyl-[acyl-carrier protein] + NADPH ⇌ Butyryl-[acp] + NADP(+) | intracellular | 1.3.1.10 | A363_00107 | -
Octanoyl-[acyl-carrier protein]:malonyl-[acyl-carrier-protein] C-acyltransferase (decarboxylating) | CO(2) + 3-Oxodecanoyl-[acp] + holo-[acyl-carrier protein] ⇌ carboxyacetyl-[acyl-carrier protein] + octanoyl-[acyl-carrier protein] | intracellular | 2.3.1.179, 2.3.1.180, 2.3.1.41, 2.3.1.85, 2.3.1.86 | A363_00832 | -
Malonyl-CoA:[acyl-carrier-protein] S-malonyltransferase | CoA + carboxyacetyl-[acyl-carrier protein] ⇌ malonyl-CoA(5-) + holo-[acyl-carrier protein] | intracellular | 2.3.1.0, 2.3.1.39, 2.3.1.85, 2.3.1.86 | A363_00255 | -
Acetyl-CoA:carbon-dioxide ligase (ADP-forming) | H(+) + malonyl-CoA(5-) + ADP + phosphate ⇌ acetyl-CoA(4-) + ATP + bicarbonate | intracellular | 6.4.1.2 | A363_00127 or A363_00128 or A363_00282 or A363_00310 | -